Biosynthesis of cofactors - Streptomyces subrutilus (part 1 of 2)
KEGG pathway ssub01240
Organism: Streptomyces subrutilus (Prokaryotes > Bacteria > Actinomycetota > Streptomyces)
Genes are placed on KEGG's reference pathway by orthology. The organism may not use every step.
Class: Pathway map

Heme biosynthesis, plants and bacteria, glutamate => heme (module M00121, complete in this genome)
1. L-Glutamate => L-Glutamyl-tRNA(Glu). tRNA(Glu) + L-Glutamate + ATP <=> L-Glutamyl-tRNA(Glu) + Diphosphate + AMP (R05578, EC 6.1.1.17). Catalysed by glutamyl-tRNA synthetase: CP968_10015, CP968_11195.
2. L-Glutamyl-tRNA(Glu) => (S)-4-Amino-5-oxopentanoate. L-Glutamyl-tRNA(Glu) + NADPH + H+ <=> (S)-4-Amino-5-oxopentanoate + tRNA(Glu) + NADP+ (R04109, EC 1.2.1.70). Catalysed by glutamyl-tRNA reductase: CP968_11145, CP968_14840.
3. (S)-4-Amino-5-oxopentanoate => 5-Aminolevulinate. 5-Aminolevulinate <=> (S)-4-Amino-5-oxopentanoate (R02272, EC 5.4.3.8). Catalysed by glutamate-1-semialdehyde 2,1-aminomutase: hemL (CP968_11135), hemL (CP968_14715).
4. 5-Aminolevulinate => Porphobilinogen. 2 5-Aminolevulinate <=> Porphobilinogen + 2 H2O (R00036, EC 4.2.1.24). Catalysed by porphobilinogen synthase: hemB (CP968_11150), hemB (CP968_14810).
5. Porphobilinogen => Hydroxymethylbilane. 4 Porphobilinogen + H2O <=> Hydroxymethylbilane + 4 Ammonia (R00084, EC 2.5.1.61). Catalysed by hydroxymethylbilane synthase: CP968_01055, CP968_14835.
6. Hydroxymethylbilane => Uroporphyrinogen III. Hydroxymethylbilane <=> Uroporphyrinogen III + H2O (R03165, EC 4.2.1.75). Catalysed by uroporphyrinogen-III synthase: CP968_20600; uroporphyrinogen III methyltransferase / synthase: CP968_14830.
7. Uroporphyrinogen III => Coproporphyrinogen III. Uroporphyrinogen III <=> Coproporphyrinogen III + 4 CO2 (R03197, EC 4.1.1.37). Catalysed by uroporphyrinogen decarboxylase: hemE (CP968_08235).
8. Coproporphyrinogen III => Protoporphyrinogen IX. Coproporphyrinogen III + 2 S-Adenosyl-L-methionine <=> Protoporphyrinogen IX + 2 CO2 + 2 L-Methionine + 2 5'-Deoxyadenosine (R06895, EC 1.3.98.3). Catalysed by oxygen-independent coproporphyrinogen III oxidase: CP968_04715.
9. Protoporphyrinogen IX => Protoporphyrin. Protoporphyrinogen IX + 3 Oxygen <=> Protoporphyrin + 3 Hydrogen peroxide (R03222, EC 1.3.3.4). Catalysed by protoporphyrinogen/coproporphyrinogen III oxidase: hemG (CP968_08220).
10. Protoporphyrin => Heme. Protoporphyrin + Fe2+ <=> Heme + 2 H+ (R00310, EC 4.98.1.1). Catalysed by protoporphyrin/coproporphyrin ferrochelatase: CP968_08745.

Cobalamin biosynthesis, cobyrinate a,c-diamide => cobalamin (module M00122, complete in this genome)
1. Cob(II)yrinate a,c diamide => Adenosyl cobyrinate a,c diamide. 2 ATP + 2 Cob(II)yrinate a,c diamide + [Reduced NADPH---hemoprotein reductase] <=> 2 Triphosphate + 2 Adenosyl cobyrinate a,c diamide + [Oxidized NADPH---hemoprotein reductase] (R12184, EC 2.5.1.17). Catalysed by cob(I)alamin adenosyltransferase: CP968_10855; cob(I)alamin adenosyltransferase: cobO (CP968_25315).
2. Adenosyl cobyrinate a,c diamide => Adenosyl cobyrinate hexaamide. Adenosyl cobyrinate a,c diamide + 4 L-Glutamine + 4 ATP + 4 H2O <=> Adenosyl cobyrinate hexaamide + 4 L-Glutamate + 4 Orthophosphate + 4 ADP (R05225, EC 6.3.5.10). Catalysed by adenosylcobyric acid synthase: CP968_25325.
3. Adenosyl cobyrinate hexaamide => Adenosyl cobinamide. ATP + Adenosyl cobyrinate hexaamide + (R)-1-Aminopropan-2-ol <=> ADP + Orthophosphate + Adenosyl cobinamide (R07302, EC 6.3.1.10). Catalysed by adenosylcobinamide-phosphate synthase: CP968_25330.
4. Adenosyl cobinamide => Adenosyl cobinamide phosphate. Adenosyl cobinamide + ATP <=> Adenosyl cobinamide phosphate + ADP (R05221, EC 2.7.1.156). Catalysed by adenosylcobinamide kinase / adenosylcobinamide-phosphate guanylyltransferase: CP968_23835. Alternatively: Adenosyl cobinamide + GTP <=> Adenosyl cobinamide phosphate + GDP (R06558, EC 2.7.1.156). Catalysed by adenosylcobinamide kinase / adenosylcobinamide-phosphate guanylyltransferase: CP968_23835.
- Alternative to steps 3-4: Adenosyl cobyrinate hexaamide => Adenosyl cobinamide phosphate. Adenosyl cobyrinate hexaamide + D-1-Aminopropan-2-ol O-phosphate + ATP <=> Adenosyl cobinamide phosphate + ADP + Orthophosphate (R06529, EC 6.3.1.10). Catalysed by adenosylcobinamide-phosphate synthase: CP968_25330.
5. Adenosyl cobinamide phosphate => Adenosine-GDP-cobinamide. Adenosyl cobinamide phosphate + GTP <=> Adenosine-GDP-cobinamide + Diphosphate (R05222, EC 2.7.7.62). Catalysed by adenosylcobinamide kinase / adenosylcobinamide-phosphate guanylyltransferase: CP968_23835.
6. New starting compound: Dimethylbenzimidazole => N1-(5-Phospho-alpha-D-ribosyl)-5,6-dimethylbenzimidazole. Nicotinate D-ribonucleotide + Dimethylbenzimidazole <=> Nicotinate + N1-(5-Phospho-alpha-D-ribosyl)-5,6-dimethylbenzimidazole + H+ (R04148, EC 2.4.2.21). Catalysed by nicotinate-nucleotide--dimethylbenzimidazole phosphoribosyltransferase: cobT (CP968_23830), cobT (CP968_26775).
7. N1-(5-Phospho-alpha-D-ribosyl)-5,6-dimethylbenzimidazole => alpha-Ribazole. N1-(5-Phospho-alpha-D-ribosyl)-5,6-dimethylbenzimidazole + H2O <=> alpha-Ribazole + Orthophosphate (R04594, EC 3.1.3.73). Catalysed by ribonuclease H / adenosylcobalamin/alpha-ribazole phosphatase: CP968_23315.
8. Adenosine-GDP-cobinamide + alpha-Ribazole => Cobamide coenzyme. Cobamide coenzyme + GMP <=> Adenosine-GDP-cobinamide + alpha-Ribazole (R05223, EC 2.7.8.26). Catalysed by adenosylcobinamide-GDP ribazoletransferase: CP968_23870.

Riboflavin biosynthesis, plants and bacteria, GTP => riboflavin/FMN/FAD (module M00125, complete in this genome)
1. GTP => 2,5-Diamino-6-(5-phospho-D-ribosylamino)pyrimidin-4(3H)-one. GTP + 4 H2O <=> Formate + 2,5-Diamino-6-(5-phospho-D-ribosylamino)pyrimidin-4(3H)-one + 2 Orthophosphate (R00425, EC 3.5.4.25). Catalysed by 3,4-dihydroxy 2-butanone 4-phosphate synthase / GTP cyclohydrolase II: CP968_27400.
2. 2,5-Diamino-6-(5-phospho-D-ribosylamino)pyrimidin-4(3H)-one => 5-Amino-6-(5'-phosphoribosylamino)uracil. 2,5-Diamino-6-(5-phospho-D-ribosylamino)pyrimidin-4(3H)-one + H2O <=> 5-Amino-6-(5'-phosphoribosylamino)uracil + Ammonia (R03459, EC 3.5.4.26). Catalysed by diaminohydroxyphosphoribosylaminopyrimidine deaminase / 5-amino-6-(5-phosphoribosylamino)uracil reductase: ribD (CP968_27385).
3. 5-Amino-6-(5'-phosphoribosylamino)uracil => 5-Amino-6-(5'-phospho-D-ribitylamino)uracil. 5-Amino-6-(5'-phospho-D-ribitylamino)uracil + NADP+ <=> 5-Amino-6-(5'-phosphoribosylamino)uracil + NADPH + H+ (R03458, EC 1.1.1.193). Catalysed by diaminohydroxyphosphoribosylaminopyrimidine deaminase / 5-amino-6-(5-phosphoribosylamino)uracil reductase: ribD.
4. 5-Amino-6-(5'-phospho-D-ribitylamino)uracil => 5-Amino-6-(1-D-ribitylamino)uracil. 5-Amino-6-(5'-phospho-D-ribitylamino)uracil + H2O <=> 5-Amino-6-(1-D-ribitylamino)uracil + Orthophosphate (R07280, EC 3.1.3.104). Catalysed by FMN hydrolase / 5-amino-6-(5-phospho-D-ribitylamino)uracil phosphatase: CP968_06495.
5. New starting compound: D-Ribulose 5-phosphate => L-3,4-Dihydroxybutan-2-one 4-phosphate. D-Ribulose 5-phosphate <=> L-3,4-Dihydroxybutan-2-one 4-phosphate + Formate (R07281, EC 4.1.99.12). Catalysed by 3,4-dihydroxy 2-butanone 4-phosphate synthase / GTP cyclohydrolase II: CP968_27400.
6. 5-Amino-6-(1-D-ribitylamino)uracil + L-3,4-Dihydroxybutan-2-one 4-phosphate => 6,7-Dimethyl-8-(D-ribityl)lumazine. 5-Amino-6-(1-D-ribitylamino)uracil + L-3,4-Dihydroxybutan-2-one 4-phosphate <=> 6,7-Dimethyl-8-(D-ribityl)lumazine + 2 H2O + Orthophosphate (R04457, EC 2.5.1.78). Catalysed by 6,7-dimethyl-8-ribityllumazine synthase: CP968_27405.
7. 6,7-Dimethyl-8-(D-ribityl)lumazine => Riboflavin. 2 6,7-Dimethyl-8-(D-ribityl)lumazine <=> Riboflavin + 5-Amino-6-(1-D-ribitylamino)uracil (R00066, EC 2.5.1.9). Catalysed by riboflavin synthase: CP968_27390.
8. Riboflavin => FMN. ATP + Riboflavin <=> ADP + FMN (R00549, EC 2.7.1.26). Catalysed by riboflavin kinase / FMN adenylyltransferase: CP968_09390.
9. FMN => FAD. ATP + FMN <=> Diphosphate + FAD (R00161, EC 2.7.7.2). Catalysed by riboflavin kinase / FMN adenylyltransferase: CP968_09390.

Heme biosynthesis, bacteria, glutamyl-tRNA => coproporphyrin III => heme (module M00926, complete in this genome)
1. L-Glutamyl-tRNA(Glu) => (S)-4-Amino-5-oxopentanoate. Reaction R04109 (CP968_11145, CP968_14840), as in step 2 of module M00121.
2. (S)-4-Amino-5-oxopentanoate => 5-Aminolevulinate. Reaction R02272 (hemL), as in step 3 of module M00121.
3. 5-Aminolevulinate => Porphobilinogen. Reaction R00036 (hemB), as in step 4 of module M00121.
4. Porphobilinogen => Hydroxymethylbilane. Reaction R00084 (CP968_01055, CP968_14835), as in step 5 of module M00121.
5. Hydroxymethylbilane => Uroporphyrinogen III. Reaction R03165 (CP968_20600, CP968_14830), as in step 6 of module M00121.
6. Uroporphyrinogen III => Coproporphyrinogen III. Reaction R03197 (hemE), as in step 7 of module M00121.
7. Coproporphyrinogen III => Coproporphyrin III. Coproporphyrinogen III + 3 Oxygen <=> Coproporphyrin III + 3 Hydrogen peroxide (R04178, EC 1.3.3.15). Catalysed by protoporphyrinogen/coproporphyrinogen III oxidase: hemG.
8. Coproporphyrin III => Fe-coproporphyrin III. Fe-coproporphyrin III + 2 H+ <=> Coproporphyrin III + Fe2+ (R11329, EC 4.99.1.9). Catalysed by protoporphyrin/coproporphyrin ferrochelatase: CP968_08745.
9. Fe-coproporphyrin III => Heme. Fe-coproporphyrin III + 2 Hydrogen peroxide <=> Heme + 2 CO2 + 4 H2O (R11522, EC 1.3.98.5). Catalysed by hydrogen peroxide-dependent heme synthase: CP968_08215.

Siroheme biosynthesis, glutamyl-tRNA => siroheme (module M00846, complete in this genome)
1. L-Glutamyl-tRNA(Glu) => (S)-4-Amino-5-oxopentanoate. Reaction R04109 (CP968_11145, CP968_14840), as in step 2 of module M00121.
2. (S)-4-Amino-5-oxopentanoate => 5-Aminolevulinate. Reaction R02272 (hemL), as in step 3 of module M00121.
3. 5-Aminolevulinate => Porphobilinogen. Reaction R00036 (hemB), as in step 4 of module M00121.
4. Porphobilinogen => Hydroxymethylbilane. Reaction R00084 (CP968_01055, CP968_14835), as in step 5 of module M00121.
5. Hydroxymethylbilane => Uroporphyrinogen III. Reaction R03165 (CP968_20600, CP968_14830), as in step 6 of module M00121.
6. Uroporphyrinogen III => Precorrin 2. 2 S-Adenosyl-L-methionine + Uroporphyrinogen III <=> 2 S-Adenosyl-L-homocysteine + Precorrin 2 (R03194, EC 2.1.1.107). Catalysed by uroporphyrin-III C-methyltransferase / precorrin-2 dehydrogenase / sirohydrochlorin ferrochelatase: cobA (CP968_26785); uroporphyrinogen III methyltransferase / synthase: CP968_14830.
7. Precorrin 2 => Sirohydrochlorin. Precorrin 2 + NAD+ <=> Sirohydrochlorin + NADH + H+ (R03947, EC 1.3.1.76). Catalysed by uroporphyrin-III C-methyltransferase / precorrin-2 dehydrogenase / sirohydrochlorin ferrochelatase: cobA.
8. Sirohydrochlorin => Siroheme. Siroheme + 2 H+ <=> Fe2+ + Sirohydrochlorin (R02864, EC 4.99.1.4). Catalysed by uroporphyrin-III C-methyltransferase / precorrin-2 dehydrogenase / sirohydrochlorin ferrochelatase: cobA.

NAD biosynthesis, aspartate => quinolinate => NAD (module M00115, complete in this genome)
1. L-Aspartate => Iminoaspartate. L-Aspartate + Oxygen <=> Iminoaspartate + Hydrogen peroxide (R00481, EC 1.4.3.16). Catalysed by L-aspartate oxidase: CP968_15110.
2. Iminoaspartate => Quinolinate. Quinolinate + 2 H2O + Orthophosphate <=> Iminoaspartate + Glycerone phosphate (R04292, EC 2.5.1.72). Catalysed by quinolinate synthase: nadA (CP968_23885).
3. Quinolinate => Nicotinate D-ribonucleotide. Nicotinate D-ribonucleotide + Diphosphate + CO2 <=> Quinolinate + 5-Phospho-alpha-D-ribose 1-diphosphate (R03348, EC 2.4.2.19). Catalysed by nicotinate-nucleotide pyrophosphorylase (carboxylating): CP968_15115.
4. Nicotinate D-ribonucleotide => Deamino-NAD+. ATP + Nicotinate D-ribonucleotide <=> Diphosphate + Deamino-NAD+ (R03005, EC 2.7.7.18). Catalysed by nicotinate-nucleotide adenylyltransferase: CP968_22250.
5. Deamino-NAD+ => NAD+. ATP + Deamino-NAD+ + Ammonia <=> AMP + Diphosphate + NAD+ (R00189, EC 6.3.1.5). Catalysed by NAD+ synthase: CP968_03995. Alternatively: ATP + Deamino-NAD+ + L-Glutamine + H2O <=> AMP + Diphosphate + NAD+ + L-Glutamate (R00257, EC 6.3.5.1). Catalysed by NAD+ synthase (glutamine-hydrolysing): CP968_23490.

Menaquinone biosynthesis, futalosine pathway (module M00930, complete in this genome)
1. Chorismate => 3-[(1-Carboxyvinyl)oxy]benzoate. Chorismate <=> 3-[(1-Carboxyvinyl)oxy]benzoate + H2O (R10666, EC 4.2.1.151). Catalysed by chorismate dehydratase: CP968_14570.
2. 3-[(1-Carboxyvinyl)oxy]benzoate => 6-Amino-6-deoxyfutalosine. S-Adenosyl-L-methionine + 3-[(1-Carboxyvinyl)oxy]benzoate + H2O <=> 6-Amino-6-deoxyfutalosine + L-Methionine + HCO3- (R10667, EC 2.5.1.120). Catalysed by aminodeoxyfutalosine synthase: mqnE (CP968_14640).
3. 6-Amino-6-deoxyfutalosine => Futalosine. 6-Amino-6-deoxyfutalosine + H2O <=> Futalosine + Ammonia (R10695, EC 3.5.4.40). Catalysed by aminodeoxyfutalosine deaminase: CP968_09565.
4. Futalosine => Dehypoxanthine futalosine. Futalosine + H2O <=> Dehypoxanthine futalosine + Hypoxanthine (R08587, EC 3.2.2.26). Catalysed by futalosine hydrolase: CP968_18845.
5. Dehypoxanthine futalosine => Cyclic dehypoxanthine futalosine. Dehypoxanthine futalosine + S-Adenosyl-L-methionine <=> Cyclic dehypoxanthine futalosine + 5'-Deoxyadenosine + L-Methionine (R08588, EC 1.21.98.1). Catalysed by cyclic dehypoxanthinyl futalosine synthase: mqnC (CP968_14565).
6. Cyclic dehypoxanthine futalosine => 1,4-Dihydroxy-6-naphthoate. Cyclic dehypoxanthine futalosine <=> 1,4-Dihydroxy-6-naphthoate + Glycerone (R08589, EC 4.1.99.29). Catalysed by 5,8-dihydroxy-2-naphthoate synthase: CP968_18840.

Pyrimidine ribonucleotide biosynthesis, UMP => UDP/UTP,CDP/CTP (module M00052, complete in this genome)
1. UMP <=> UDP. ATP + UMP <=> ADP + UDP (R00158, EC 2.7.4.22). Catalysed by uridylate kinase: CP968_09665.
2. UDP <=> UTP. ATP + UDP <=> ADP + UTP (R00156, EC 2.7.4.6). Catalysed by nucleoside-diphosphate kinase: CP968_22120.
3. UTP => CTP. ATP + UTP + Ammonia <=> ADP + Orthophosphate + CTP (R00571, EC 6.3.4.2). Catalysed by CTP synthase: CP968_25725, CP968_31275. Alternatively: ATP + UTP + L-Glutamine + H2O <=> ADP + Orthophosphate + CTP + L-Glutamate (R00573, EC 6.3.4.2). Catalysed by CTP synthase: CP968_25725, CP968_31275.
4. CTP <=> CDP. ATP + CDP <=> ADP + CTP (R00570, EC 2.7.4.6). Catalysed by nucleoside-diphosphate kinase: CP968_22120.

Pantothenate biosynthesis, valine/L-aspartate => pantothenate (module M00119, complete in this genome)
1. L-Valine <=> 3-Methyl-2-oxobutanoic acid. L-Valine + 2-Oxoglutarate <=> 3-Methyl-2-oxobutanoic acid + L-Glutamate (R01214, EC 2.6.1.42). Catalysed by branched-chain amino acid aminotransferase: CP968_10120, CP968_26845.
2. 3-Methyl-2-oxobutanoic acid => 2-Dehydropantoate. 5,10-Methylenetetrahydrofolate + 3-Methyl-2-oxobutanoic acid + H2O <=> Tetrahydrofolate + 2-Dehydropantoate (R01226, EC 2.1.2.11). Catalysed by 3-methyl-2-oxobutanoate hydroxymethyltransferase: panB (CP968_23480).
3. 2-Dehydropantoate => (R)-Pantoate. (R)-Pantoate + NADP+ <=> 2-Dehydropantoate + NADPH + H+ (R02472, EC 1.1.1.169). Catalysed by 2-dehydropantoate 2-reductase: CP968_08035.
4. New starting compound: L-Aspartate => beta-Alanine. L-Aspartate <=> beta-Alanine + CO2 (R00489, EC 4.1.1.11). Catalysed by aspartate 1-decarboxylase: CP968_05605, CP968_30920.
5. (R)-Pantoate + beta-Alanine => Pantothenate. ATP + (R)-Pantoate + beta-Alanine <=> AMP + Diphosphate + Pantothenate (R02473, EC 6.3.2.1). Catalysed by pantoate--beta-alanine ligase: CP968_15105.

Coenzyme A biosynthesis, pantothenate => CoA (module M00120, complete in this genome)
1. Pantothenate => D-4'-Phosphopantothenate. ATP + Pantothenate <=> ADP + D-4'-Phosphopantothenate (R03018, EC 2.7.1.33). Catalysed by type I pantothenate kinase: CP968_13785; type III pantothenate kinase: CP968_15120.
2. D-4'-Phosphopantothenate => (R)-4'-Phosphopantothenoyl-L-cysteine. CTP + D-4'-Phosphopantothenate + L-Cysteine <=> CMP + Diphosphate + (R)-4'-Phosphopantothenoyl-L-cysteine (R04231, EC 6.3.2.5). Catalysed by phosphopantothenoylcysteine decarboxylase / phosphopantothenate---cysteine ligase: coaBC (CP968_27220).
3. (R)-4'-Phosphopantothenoyl-L-cysteine => Pantetheine 4'-phosphate. (R)-4'-Phosphopantothenoyl-L-cysteine <=> Pantetheine 4'-phosphate + CO2 (R03269, EC 4.1.1.36). Catalysed by phosphopantothenoylcysteine decarboxylase / phosphopantothenate---cysteine ligase: coaBC.
4. Pantetheine 4'-phosphate => Dephospho-CoA. ATP + Pantetheine 4'-phosphate <=> Diphosphate + Dephospho-CoA (R03035, EC 2.7.7.3). Catalysed by pantetheine-phosphate adenylyltransferase: CP968_09895.
5. Dephospho-CoA => CoA. ATP + Dephospho-CoA <=> ADP + CoA (R00130, EC 2.7.1.24). Catalysed by dephospho-CoA kinase: CP968_24875.

Biotin biosynthesis, pimeloyl-ACP/CoA => biotin (module M00123, complete in this genome)
1. Pimeloyl-[acyl-carrier protein] => 8-Amino-7-oxononanoate. Pimeloyl-[acyl-carrier protein] + L-Alanine <=> 8-Amino-7-oxononanoate + Acyl-carrier protein + CO2 (R10124, EC 2.3.1.47). Catalysed by 8-amino-7-oxononanoate synthase: CP968_00560, CP968_28310.
2. New starting compound: Pimeloyl-CoA => 8-Amino-7-oxononanoate. Pimeloyl-CoA + L-Alanine <=> 8-Amino-7-oxononanoate + CoA + CO2 (R03210, EC 2.3.1.47). Catalysed by 8-amino-7-oxononanoate synthase: CP968_00560, CP968_28310.
3. 8-Amino-7-oxononanoate => 7,8-Diaminononanoate. S-Adenosyl-L-methionine + 8-Amino-7-oxononanoate <=> S-Adenosyl-4-methylthio-2-oxobutanoate + 7,8-Diaminononanoate (R03231, EC 2.6.1.62). Catalysed by adenosylmethionine---8-amino-7-oxononanoate aminotransferase: CP968_28300.
4. 7,8-Diaminononanoate => Dethiobiotin. ATP + 7,8-Diaminononanoate + CO2 <=> ADP + Orthophosphate + Dethiobiotin (R03182, EC 6.3.3.3). Catalysed by dethiobiotin synthetase: bioD (CP968_28295).
5. Dethiobiotin => Biotin. Dethiobiotin + Sulfur donor + 2 S-Adenosyl-L-methionine + 2 e- + 2 H+ <=> Biotin + 2 L-Methionine + 2 5'-Deoxyadenosine (R01078, EC 2.8.1.6). Catalysed by biotin synthase: bioB (CP968_28305).

Adenine ribonucleotide biosynthesis, IMP => ADP,ATP (module M00049, complete in this genome)
1. IMP => N6-(1,2-Dicarboxyethyl)-AMP. GTP + IMP + L-Aspartate <=> GDP + Orthophosphate + N6-(1,2-Dicarboxyethyl)-AMP (R01135, EC 6.3.4.4). Catalysed by adenylosuccinate synthase: CP968_15740.
2. N6-(1,2-Dicarboxyethyl)-AMP => AMP. N6-(1,2-Dicarboxyethyl)-AMP <=> Fumarate + AMP (R01083, EC 4.3.2.2). Catalysed by adenylosuccinate lyase: CP968_28265.
3. AMP => ADP. ATP + AMP <=> 2 ADP (R00127, EC 2.7.4.3). Catalysed by adenylate kinase: CP968_13860.
4. ADP => ATP. ATP + NDP <=> ADP + Nucleoside triphosphate (R00331, EC 2.7.4.6). Catalysed by nucleoside-diphosphate kinase: CP968_22120.

Lipoic acid biosynthesis, plants and bacteria, octanoyl-ACP => dihydrolipoyl-E2/H (module M00881, complete in this genome)
1. Octanoyl-[acp] => [Lipoyl-carrier protein E2]-N6-octanoyl-L-lysine. Octanoyl-[acp] + Lipoyl-carrier protein E2 <=> [Lipoyl-carrier protein E2]-N6-octanoyl-L-lysine + Acyl-carrier protein (R12427, EC 2.3.1.181). Catalysed by lipoyl(octanoyl) transferase: lipB (CP968_23715).
2. [Lipoyl-carrier protein E2]-N6-octanoyl-L-lysine => Enzyme N6-(dihydrolipoyl)lysine. [Lipoyl-carrier protein E2]-N6-octanoyl-L-lysine + [Fe-S] cluster scaffold protein carrying a [4Fe-4S]2+ cluster + 2 S-Adenosyl-L-methionine + 2 Reduced [2Fe-2S] ferredoxin + 8 H+ <=> Enzyme N6-(dihydrolipoyl)lysine + [Fe-S] cluster scaffold protein + 2 Hydrogen sulfide + 4 Fe2+ + 2 L-Methionine + 2 5'-Deoxyadenosine + 2 Oxidized [2Fe-2S] ferredoxin (R12423, EC 2.8.1.8). Catalysed by lipoyl synthase: lipA (CP968_23720).
3. From the substrate of step 1: Octanoyl-[acp] => [Glycine cleavage system H]-N6-octanoyl-L-lysine. Octanoyl-[acp] + Glycine cleavage system H <=> [Glycine cleavage system H]-N6-octanoyl-L-lysine + Acyl-carrier protein (R12428, EC 2.3.1.181). Catalysed by lipoyl(octanoyl) transferase: lipB.
4. [Glycine cleavage system H]-N6-octanoyl-L-lysine => Dihydrolipoylprotein. [Glycine cleavage system H]-N6-octanoyl-L-lysine + [Fe-S] cluster scaffold protein carrying a [4Fe-4S]2+ cluster + 2 S-Adenosyl-L-methionine + 2 Reduced [2Fe-2S] ferredoxin + 8 H+ <=> Dihydrolipoylprotein + [Fe-S] cluster scaffold protein + 2 Hydrogen sulfide + 4 Fe2+ + 2 L-Methionine + 2 5'-Deoxyadenosine + 2 Oxidized [2Fe-2S] ferredoxin (R12424, EC 2.8.1.8). Catalysed by lipoyl synthase: lipA.

Cobalamin biosynthesis, aerobic, uroporphyrinogen III => precorrin 2 => cobyrinate a,c-diamide (module M00925, partly present)
1. Uroporphyrinogen III => Precorrin 2. Reaction R03194 (cobA, CP968_14830), as in step 6 of module M00846.
2. Precorrin 2 => Precorrin 3A. S-Adenosyl-L-methionine + Precorrin 2 <=> S-Adenosyl-L-homocysteine + Precorrin 3A + H+ (R03948, EC 2.1.1.130). Catalysed by precorrin-2 C20-methyltransferase / precorrin-3B C17-methyltransferase: CP968_07830.
3. Precorrin 3A => Precorrin 3B. Precorrin 3A + Oxygen + NADH + H+ <=> Precorrin 3B + NAD+ + H2O (R05217, EC 1.14.13.83). Catalysed by precorrin-3B synthase: cobG (CP968_07840).
4. Precorrin 3B => Precorrin 4. S-Adenosyl-L-methionine + Precorrin 3B <=> S-Adenosyl-L-homocysteine + Precorrin 4 (R05180, EC 2.1.1.131). Catalysed by precorrin-2 C20-methyltransferase / precorrin-3B C17-methyltransferase: CP968_07830.
5. Precorrin 4 => Precorrin 5. S-Adenosyl-L-methionine + Precorrin 4 <=> S-Adenosyl-L-homocysteine + Precorrin 5 (R05181, EC 2.1.1.133). Catalysed by precorrin-4/cobalt-precorrin-4 C11-methyltransferase: cobM (CP968_07820).
6. Precorrin 5 => Precorrin 6X. Precorrin 6X + Acetate + S-Adenosyl-L-homocysteine <=> Precorrin 5 + S-Adenosyl-L-methionine + H2O (R05219, EC 2.1.1.152). Catalysed by precorrin-6A synthase: CP968_06160.
7. Precorrin 6X => Precorrin 6Y. Precorrin 6Y + NADP+ <=> Precorrin 6X + NADPH + H+ (R05150, EC 1.3.1.54). Catalysed by precorrin-6A/cobalt-precorrin-6A reductase: CP968_07825.
8. Precorrin 6Y => Precorrin 8X. 2 S-Adenosyl-L-methionine + Precorrin 6Y <=> 2 S-Adenosyl-L-homocysteine + Precorrin 8X + CO2 (R05149, EC 2.1.1.132). Catalysed by precorrin-6B C5,15-methyltransferase / cobalt-precorrin-6B C5,C15-methyltransferase: cbiE (CP968_07815), cbiE (CP968_26770).
